EMBL GEMs Facklamia languida CCUG 37842: Fatty Acid Metabolism
Organism: Facklamia languida CCUG 37842
5 reactions.
The model file names no subsystems; reactions are grouped by the subsystem or pathway that their identifiers have in BiGG, VMH, KEGG or MetaCyc, so a group may be only a fragment of its pathway.

1. Palmitoyl CoA desaturase  n C160CoA   n C161CoA, EC 1.14.19.1
   H+ + NADPH + O2 + Palmitoyl-CoA (n-C16:0CoA) => 2 H2O + Hexadecenoyl-CoA (n-C16:1CoA) + NADP+  (cytosol)

2. Stearoyl CoA desaturase  n C180CoA   n C181CoA, EC 1.14.19.1
   H+ + NADPH + O2 + Stearoyl-CoA (n-C18:0CoA) => 2 H2O + NADP+ + Octadecenoyl-CoA (n-C18:1CoA)  (cytosol)

3. Fatty acid synthase  n C181
   4 H+ + Hexadecanoate (n-C16:0) + Malonyl-CoA + 3 NADPH + O2 => CO2 + CoA + 3 H2O + 3 NADP+ + Octadecenoate (n-C18:1)  (cytosol)

4. PLCD
   H2O + Phosphatidyl 1D myo inositol => 1,2-Diacyl-sn-glycerol (dihexadecanoyl, n-C16:0) + H+ + 1D-myo-Inositol 1-phosphate  (cytosol)

5. PLIPA1E180, EC 3.1.1.32
   H2O + Phosphatidylethanolamine (dioctadecanoyl, n-C18:0) => 2-Acyl-sn-glycero-3-phosphoethanolamine (n-C18:0) + H+ + Octadecanoate (n-C18:0)  (cytosol)